One subsystem of AGORA2 Escherichia coli P0299438 4, a genome-scale metabolic model of Escherichia coli P0299438 4, version 2.01: 22 reactions and 27 genes.

1. Aminoacetone:Oxygen Oxidoreductase (Deaminating) (Flavin-Containing), EC 1.4.3.21, 1.4.3.4, 1.4.3.6
   ammonioacetone + Water + O2 -> Hydrogen peroxide + methylglyoxal + Ammonium  (cytosol)
   Genes: ECP02994384_RS08205

2. aspartate kinase, irreversible
   L-aspartate + ATP -> 4-Phospho-L-aspartate + ADP  (cytosol)
   Genes: 1116039.3.11.peg or 1116039.3.4502.peg or 1116039.3.4591.peg

3. aspartate-semialdehyde dehydrogenase, EC 1.2.1.11
   L-Aspartate 4-semialdehyde + Nicotinamide adenine dinucleotide phosphate + hydrogenphosphate <-> 4-Phospho-L-aspartate + proton + Nicotinamide adenine dinucleotide phosphate - reduced  (cytosol)
   Genes: 1116039.3.3940_2.peg

4. choline dehydrogenase, EC 1.1.1.-, 1.1.1.1
   Choline + Nicotinamide adenine dinucleotide -> betaine aldehyde + proton + Nicotinamide adenine dinucleotide - reduced  (cytosol)
   Genes: ECP02994384_RS01980

5. betaine-aldehyde dehydrogenase, EC 1.2.1.8
   betaine aldehyde + Water + Nicotinamide adenine dinucleotide -> glycine betaine + 2 proton + Nicotinamide adenine dinucleotide - reduced  (cytosol)
   Genes: ECP02994384_RS01985

6. betaine-aldehyde dehydrogenase, EC 1.2.1.8
   betaine aldehyde + Water + Nicotinamide adenine dinucleotide phosphate -> glycine betaine + 2 proton + Nicotinamide adenine dinucleotide phosphate - reduced  (cytosol)
   Genes: ECP02994384_RS01985

7. homoserine dehydrogenase (NADH), EC 1.1.1.3
   L-homoserine + Nicotinamide adenine dinucleotide <-> L-Aspartate 4-semialdehyde + proton + Nicotinamide adenine dinucleotide - reduced  (cytosol)
   Genes: 1116039.3.11_1.peg or 1116039.3.4502_1.peg

8. homoserine dehydrogenase (NADPH), EC 1.1.1.3
   L-homoserine + Nicotinamide adenine dinucleotide phosphate <-> L-Aspartate 4-semialdehyde + proton + Nicotinamide adenine dinucleotide phosphate - reduced  (cytosol)
   Genes: 1116039.3.11.peg or 1116039.3.4502.peg

9. homoserine kinase, EC 2.7.1.39
   ATP + L-homoserine -> ADP + proton + O-phosphonato-L-homoserine(2-)  (cytosol)
   Genes: 1116039.3.12_6.peg

10. Threonine Synthase, EC 4.2.3.1
   Water + O-phosphonato-L-homoserine(2-) -> hydrogenphosphate + L-threonine  (cytosol)
   Genes: 1116039.3.13.peg

11. Threonine aldolase
   L-threonine -> Acetaldehyde + Glycine  (cytosol)
   Genes: 1116039.3.1057.peg

12. glycine-cleavage complex, EC 1.4.4.2
   Glycine + proton + Lipoylprotein -> S-Aminomethyldihydrolipoylprotein + Carbon dioxide  (cytosol)
   Genes: ECP02994384_RS16690

13. glycine cleavage complex, EC 2.1.2.10
   S-Aminomethyldihydrolipoylprotein + 5,6,7,8-Tetrahydrofolate -> Dihydrolipolprotein + 5,10-Methylenetetrahydrofolate + Ammonium  (cytosol)
   Genes: ECP02994384_RS16695 and ECP02994384_RS16700

14. glycine-cleavage complex, EC 1.8.1.4
   Dihydrolipolprotein + Nicotinamide adenine dinucleotide -> proton + Lipoylprotein + Nicotinamide adenine dinucleotide - reduced  (cytosol)
   Genes: ECP02994384_RS00650 or (ECP02994384_RS16695 and ECP02994384_RS16690) or (unknown gene and ECP02994384_RS16695 and unknown gene)

15. Glycine Hydroxymethyltransferase, Reversible, EC 2.1.2.1
   L-serine + 5,6,7,8-Tetrahydrofolate <-> Glycine + Water + 5,10-Methylenetetrahydrofolate  (cytosol)
   Genes: 1116039.3.2962.peg

16. glycine C-acetyltransferase, EC 2.3.1.29
   Acetyl-CoA + Glycine <-> L-2-amino-3-oxobutanoic acid + Coenzyme A  (cytosol)
   Genes: 1116039.3.3402_5.peg or 1116039.3.4136_4.peg

17. L-threonine dehydrogenase, EC 1.1.1.103
   Nicotinamide adenine dinucleotide + L-threonine -> L-2-amino-3-oxobutanoic acid + proton + Nicotinamide adenine dinucleotide - reduced  (cytosol)
   Genes: 1116039.3.4135.peg

18. L-Threonine Deaminase, EC 4.3.1.19
   L-threonine -> 2-Oxobutanoate + Ammonium  (cytosol)
   Genes: 1116039.3.3547_2.peg or 1116039.3.4318_3.peg

19. 3-Phospho-D-glycerateNAD+ 2-oxidoreductase, EC 1.1.1.95
   3-Phospho-D-glycerate + Nicotinamide adenine dinucleotide <-> 3-phosphonatooxypyruvate(3-) + proton + Nicotinamide adenine dinucleotide - reduced  (cytosol)
   Genes: 1116039.3.1233.peg

20. Phosphoserine Transaminase, EC 2.6.1.52
   3-phosphonatooxypyruvate(3-) + L-glutamate -> 2-Oxoglutarate + O-Phospho-L-serine  (cytosol)
   Genes: 1116039.3.1095_2.peg

21. Phosphoserine Phosphatase (L-Serine), EC 3.1.3.3
   Water + O-Phospho-L-serine -> hydrogenphosphate + L-serine  (cytosol)
   Genes: 1116039.3.2971_6.peg or 1116039.3.5027_4.peg

22. d_Serine deaminase, EC 4.3.1.18
   D-serine -> Ammonium + Pyruvate  (cytosol)
   Genes: ECP02994384_RS13700

Genes: ECP02994384_RS08205, 1116039.3.3940_2.peg, 1116039.3.11.peg, 1116039.3.4502.peg, 1116039.3.4591.peg, ECP02994384_RS01985, ECP02994384_RS01980, ECP02994384_RS16690, ECP02994384_RS16695, ECP02994384_RS16700, ECP02994384_RS00650, 1116039.3.2962.peg, 1116039.3.3402_5.peg, 1116039.3.4136_4.peg, 1116039.3.11_1.peg, 1116039.3.4502_1.peg, 1116039.3.12_6.peg, 1116039.3.1233.peg, 1116039.3.1095_2.peg, 1116039.3.2971_6.peg, 1116039.3.5027_4.peg, ECP02994384_RS13700, 1116039.3.1057.peg, 1116039.3.4135.peg, 1116039.3.3547_2.peg, 1116039.3.4318_3.peg, 1116039.3.13.peg

Subsystem: Glycine, serine, alanine, and threonine metabolism